Model Exported from COBRA Toolbox (emilpaulitz/PCM): MetaCyc:vitamin E biosynthesis (tocopherols)
Organism: an organism or community that the file does not name
12 reactions and 5 genes.

reaction | equation | compartment | EC | gene rule | PMID
R02521: 4-hydroxyphenylpyruvate:oxygen oxidoreductase (hydroxylating,decarboxylating); 1.13.11.27 | O2, oxygen + 3-(4-Hydroxyphenyl)pyruvate + 7.53333 prot_P93836 → Homogentisate + CO2, carbon dioxide | chloroplast | 1.13.11.27 | At1g06570 | -
R07500: phytyl-diphosphate:homogentisate phytyltransferase (decarboxylating) | Homogentisate + [PR010401] Phytyl_diphosphate + 5.83112 prot_Q8VWJ1 → Diphosphate, Pyrophosphate + 2-Methyl-6-phytylquinol + CO2, carbon dioxide | chloroplast | 2.5.1.115 | At2g18950 | -
R07501: S-adenosyl-L-methionine:2-methyl-6-phytyl-1,4-benzoquinol C3-methyltransferase | 2-Methyl-6-phytylquinol + S-Adenosylmethionine + 0.150496 prot_Q9LY74 → H+, proton + 2,3-Dimethyl-5-phytylquinol + Adenosylhomocysteine | chloroplast | 2.1.1.295 | At3g63410 | -
R07501_REV: S-adenosyl-L-methionine:2-methyl-6-phytyl-1,4-benzoquinol C3-methyltransferase (reversible) | H+, proton + 2,3-Dimethyl-5-phytylquinol + Adenosylhomocysteine + 0.194986 prot_Q9LY74 → 2-Methyl-6-phytylquinol + S-Adenosylmethionine | chloroplast | 2.1.1.295 | At3g63410 | -
R07503: delta-tocopherol lyase (decyclizing) | 2-Methyl-6-phytylquinol + 0.625611 prot_Q94FY7 → delta-Tocopherol | chloroplast | 5.5.1.24 | At4g32770 | -
R07503_REV: delta-tocopherol lyase (decyclizing) (reversible) | delta-Tocopherol + 0.754851 prot_Q94FY7 → 2-Methyl-6-phytylquinol | chloroplast | 5.5.1.24 | At4g32770 | -
R07504: S-adenosyl-L-methionine:delta-tocopherol 5-O-methyltransferase | delta-Tocopherol + S-Adenosylmethionine + 352546 prot_Q9ZSK1 → H+, proton + beta-Tocopherol + Adenosylhomocysteine | chloroplast | 2.1.1.95 | At1g64970 | -
R07508_REV: (reversible) | H+, proton + alpha-Tocopherol + Adenosylhomocysteine + 0.446751 prot_standard → beta-Tocopherol + S-Adenosylmethionine | chloroplast | - | - | -
R07508: rxn07339 | beta-Tocopherol + S-Adenosylmethionine + 0.446751 prot_standard → H+, proton + alpha-Tocopherol + Adenosylhomocysteine | chloroplast | - | - | -
R07236: S-adenosyl-L-methionine:gamma-tocopherol 5-O-methyltransferase | gamma-Tocopherol + S-Adenosylmethionine + 3525.46 prot_Q9ZSK1 → H+, proton + alpha-Tocopherol + Adenosylhomocysteine | chloroplast | 2.1.1.95 | At1g64970 | -
R07502: gamma-tocopherol lyase (decyclizing) | 2,3-Dimethyl-5-phytylquinol + 0.506237 prot_Q94FY7 → gamma-Tocopherol | chloroplast | 5.5.1.24 | At4g32770 | -
R07502_REV: gamma-tocopherol lyase (decyclizing) (reversible) | gamma-Tocopherol + 0.677927 prot_Q94FY7 → 2,3-Dimethyl-5-phytylquinol | chloroplast | 5.5.1.24 | At4g32770 | -